1898206.0 (lanl/friendlyNets): Histidine metabolism
Organism: Spirochaetaceae bacterium
7 reactions and 8 genes.
The model file names no subsystems; reactions are grouped by the subsystem or pathway that their identifiers have in BiGG, VMH, KEGG or MetaCyc, so a group may be only a fragment of its pathway.

reaction | equation | compartment | EC | gene rule | PMID
1-(5-phospho-D-ribosyl)-ATP:diphosphate phospho-alpha-D-ribosyl-transferase | ATP + PRPP -> Phosphoribosyl-ATP + PPi + H+ | cytosol | 2.4.2.17 | UCF98632.1 | -
L-Histidinol-phosphate phosphohydrolase | L-histidinol-phosphate + H2O -> L-Histidinol + Phosphate | cytosol | 3.1.3.15 | UCF97041.1 or UCF96342.1 | -
L-Histidinol:NAD+ oxidoreductase | NAD + L-Histidinol <-> L-Histidinal + NADH + H+ | cytosol | 1.1.1.23 | UCF96767.1 | -
L-Histidinal:NAD+ oxidoreductase | H2O + NAD + L-Histidinal -> L-Histidine + NADH + 2 H+ | cytosol | 1.1.1.23 | UCF96767.1 | -
N-(5'-Phospho-D-ribosylformimino)-5-amino-1- (5''-phospho-D-ribosyl)-4-imidazolecarboxamide ketol-isomerase | phosphoribosylformiminoaicar-phosphate + H+ <-> phosphoribulosylformimino-AICAR-phosphate | cytosol | 5.3.1.16 | UCF97817.1 | -
Imidazole-glycerol-3-phosphate synthase | L-Glutamine + phosphoribulosylformimino-AICAR-phosphate -> D-erythro-imidazol-glycerol-phosphate + L-Glutamate + 2 H+ + AICAR | cytosol | 2.4.2.-, 4.1.3.-, 4.3.2.10 | UCF96403.1 or UCF96402.1 | -
D-erythro-1-(Imidazol-4-yl)glycerol 3-phosphate hydro-lyase | D-erythro-imidazol-glycerol-phosphate -> imidazole acetol-phosphate + H2O | cytosol | 4.2.1.19 | UCF96234.1 | -